AGORA2 Staphylococcus aureus subsp aureus M876: Squalene and cholesterol synthesis
Organism: Staphylococcus aureus subsp aureus M876
5 reactions and 5 genes.

- CoA + H+ + Hydroxymethylglutaryl-CoA <-> Acetoacetyl-CoA + Acetyl-CoA + H2O in the cytosol. Hydroxymethylglutaryl CoA synthase (EC 2.3.3.10), encoded by SAEG_RS06345. MetaNetX MNXR100660.
- ATP + (R)-mevalonate -> (R)-5-phosphonatomevalonate(3-) + ADP + H+ in the cytosol. Mevalonate Kinase (ATP) Cytosol, encoded by SAEG_RS09610. MetaNetX MNXR3507.
- (R)-5-phosphonatomevalonate(3-) + ATP -> (R)-5-Diphosphomevalonate + ADP in the cytosol. Phosphomevalonate Kinase, Cytosol, encoded by SAEG_RS09620. MetaNetX MNXR69766.
- (R)-5-Diphosphomevalonate + ATP -> ADP + CO2 + Isopentenyl diphosphate + phosphate in the cytosol. Diphosphomevalonate Decarboxylase, Cytosol, encoded by SAEG_RS09615. MetaNetX MNXR68753.
- Isopentenyl diphosphate <-> Dimethylallyl diphosphate in the cytosol. Isopentenyl-Diphosphate D-Isomerase (EC 5.3.3.2), encoded by SAEG_RS05380. Rhea 23287; KEGG R01123; MetaNetX MNXR100796.